Sulfur cycle - Dorea longicatena
KEGG pathway dlo01320
Organism: Dorea longicatena (Prokaryotes > Bacteria > Clostridia > Dorea)
The steps and any description are KEGG's general ones. This genome's genes are matched to them by orthology.
Class: Pathway map

Sulfur is one of the six most common chemical elements CHNOPS that constitute living organisms. This map shows a biogeochemical cycle of sulfur compounds and how different microorganisms are responsible for chemical transformations under different environments including atmospheric, hydrospheric and lithospheric environments. Details of chemical reactions and responsible enzymes are shown in map00920 for Sulfur metabolism. Here chemical transformations are represented by KEGG modules, including sulfur reduction from elemental sulfur to hydrogen sulfide by sulfur-reducing bacteria and archaea, sulfide oxidation from hydrogen sulfide to elemental sulfur by sulfur-oxidizing phototrophs, sulfur oxidataion from thiosulfate to sulfate by sulfur-oxidizing chemotrophs, dissimilatory sulfate reduction by sulfate-reducing bacteria and archaea, and assimilatory sulfate reduction by both prokaryotes and eukaryotes excluding animals.

## Reactions
* 3'-Phosphoadenylyl sulfate => Sulfite. Thioredoxin + 3'-Phosphoadenylyl sulfate <=> Thioredoxin disulfide + Sulfite + Adenosine 3',5'-bisphosphate (R02021, EC 1.8.4.8). Catalysed by phosphoadenosine phosphosulfate reductase: K5I24_13540.
* Hydrogen sulfide => L-Cysteine. O-Acetyl-L-serine + Hydrogen sulfide <=> L-Cysteine + Acetate (R00897, EC 2.5.1.47). Catalysed by cysteine synthase: cysK (K5I24_13760).

## Modules complete in this genome
* Cysteine biosynthesis, serine => cysteine (M00021)
